Carbon fixation in photosynthetic organisms - Aeromonas hydrophila J-1
KEGG pathway ahj00710
Organism: Aeromonas hydrophila J-1 (Prokaryotes > Bacteria > other Gammaproteobacteria > Aeromonas)
Genes are placed on KEGG's reference pathway by orthology. The organism may not use every step.
Class: Metabolism > Energy metabolism

## CAM (Crassulacean acid metabolism), dark (module M00168, complete in this genome)
1. Phosphoenolpyruvate + CO2 => Oxaloacetate. Orthophosphate + Oxaloacetate <=> H2O + Phosphoenolpyruvate + CO2 (R00345, EC 4.1.1.31). Catalysed by phosphoenolpyruvate carboxylase: V469_20140.
2. Oxaloacetate => (S)-Malate. (S)-Malate + NAD+ <=> Oxaloacetate + NADH + H+ (R00342, EC 1.1.1.37). Catalysed by malate dehydrogenase: V469_19785.

## Reductive pentose phosphate cycle (Calvin cycle) (module M00165, partly present)
1. CO2 + D-Ribulose 1,5-bisphosphate => 3-Phospho-D-glycerate. Reaction R00024. No gene is listed for this step.
2. 3-Phospho-D-glycerate => 3-Phospho-D-glyceroyl phosphate. ATP + 3-Phospho-D-glycerate <=> ADP + 3-Phospho-D-glyceroyl phosphate (R01512, EC 2.7.2.3). Catalysed by phosphoglycerate kinase: V469_19145.
3. 3-Phospho-D-glyceroyl phosphate => D-Glyceraldehyde 3-phosphate. D-Glyceraldehyde 3-phosphate + Orthophosphate + NAD+ <=> 3-Phospho-D-glyceroyl phosphate + NADH + H+ (R01061, EC 1.2.1.12). Catalysed by glyceraldehyde 3-phosphate dehydrogenase (phosphorylating): V469_03400, V469_04640.
4. D-Glyceraldehyde 3-phosphate <=> Glycerone phosphate (R01015, EC 5.3.1.1). Catalysed by triosephosphate isomerase (TIM): V469_04915, V469_12035.
5. D-Glyceraldehyde 3-phosphate + Glycerone phosphate => D-Fructose 1,6-bisphosphate. D-Fructose 1,6-bisphosphate <=> Glycerone phosphate + D-Glyceraldehyde 3-phosphate (R01068, EC 4.1.2.13). Catalysed by fructose-bisphosphate aldolase, class II: V469_19140.
6. D-Fructose 1,6-bisphosphate => D-Fructose 6-phosphate. D-Fructose 1,6-bisphosphate + H2O <=> D-Fructose 6-phosphate + Orthophosphate (R00762, EC 3.1.3.11). Catalysed by fructose-1,6-bisphosphatase II: V469_20785; fructose-1,6-bisphosphatase I: V469_09760.
7. D-Fructose 6-phosphate + D-Glyceraldehyde 3-phosphate <=> D-Erythrose 4-phosphate + D-Xylulose 5-phosphate (R01067, EC 2.2.1.1). Catalysed by transketolase: V469_05835.
8. D-Erythrose 4-phosphate + Glycerone phosphate => Sedoheptulose 1,7-bisphosphate. Sedoheptulose 1,7-bisphosphate <=> Glycerone phosphate + D-Erythrose 4-phosphate (R01829, EC 4.1.2.13). Catalysed by fructose-bisphosphate aldolase, class II: V469_19140.
9. From the product of step 7: D-Erythrose 4-phosphate + D-Fructose 6-phosphate => Sedoheptulose 7-phosphate + D-Glyceraldehyde 3-phosphate. Sedoheptulose 7-phosphate + D-Glyceraldehyde 3-phosphate <=> D-Erythrose 4-phosphate + D-Fructose 6-phosphate (R08575, EC 2.2.1.2). Catalysed by transaldolase: V469_05760.
10. From the product of step 8: Sedoheptulose 1,7-bisphosphate => Sedoheptulose 7-phosphate. Reaction R01845. No gene is listed for this step.
11. Sedoheptulose 7-phosphate + D-Glyceraldehyde 3-phosphate <=> D-Ribose 5-phosphate + D-Xylulose 5-phosphate (R01641, EC 2.2.1.1). Catalysed by transketolase: V469_05835.
12. D-Ribose 5-phosphate <=> D-Ribulose 5-phosphate (R01056, EC 5.3.1.6). Catalysed by ribose 5-phosphate isomerase A: V469_08130.
13. From the product of step 11: D-Xylulose 5-phosphate => D-Ribulose 5-phosphate. D-Ribulose 5-phosphate <=> D-Xylulose 5-phosphate (R01529, EC 5.1.3.1). Catalysed by ribulose-phosphate 3-epimerase: V469_05530.
14. D-Ribulose 5-phosphate => D-Ribulose 1,5-bisphosphate. ATP + D-Ribulose 5-phosphate <=> ADP + D-Ribulose 1,5-bisphosphate (R01523, EC 2.7.1.19). Catalysed by phosphoribulokinase: V469_17865.

## Further reactions
- Oxaloacetate => Phosphoenolpyruvate. ATP + Oxaloacetate <=> ADP + Phosphoenolpyruvate + CO2 (R00341, EC 4.1.1.49). Catalysed by phosphoenolpyruvate carboxykinase (ATP): V469_20280.
- (S)-Malate <=> Pyruvate + CO2. (S)-Malate + NADP+ <=> Pyruvate + CO2 + NADPH + H+ (R00216, EC 1.1.1.40). Catalysed by malate dehydrogenase (oxaloacetate-decarboxylating)(NADP+): V469_00650.

## Modules complete in this genome
- CAM (Crassulacean acid metabolism), dark (M00168)
